A KEGG organism pathway
Organism: Thermoanaerobacter sp. X513 (Prokaryotes > Bacteria > Clostridia > Thermoanaerobacter)
Derived from the reference map by orthology, which does not show that the pathway is active here.

Reactions:
* Phosphatidate => CDP-diacylglycerol. CTP + Phosphatidate <=> Diphosphate + CDP-diacylglycerol (R01799, EC 2.7.7.41). Catalysed by phosphatidate cytidylyltransferase: Thet_1245.
* 1,2-Diacyl-sn-glycerol => Phosphatidate. ATP + 1,2-Diacyl-sn-glycerol <=> ADP + Phosphatidate (R02240, EC 2.7.1.107). Catalysed by diacylglycerol kinase (ATP): Thet_1563.
* sn-Glycero-3-phosphocholine => sn-Glycerol 3-phosphate + Choline. sn-Glycero-3-phosphocholine + H2O <=> Choline + sn-Glycerol 3-phosphate (R01030, EC 3.1.4.46). Catalysed by glycerophosphoryl diester phosphodiesterase: Thet_1497.
* sn-Glycerol 3-phosphate <=> Glycerone phosphate. sn-Glycerol 3-phosphate + NAD+ <=> Glycerone phosphate + NADH + H+ (R00842, EC 1.1.1.94). Catalysed by glycerol-3-phosphate dehydrogenase (NAD(P)+): Thet_0956.
* 1-Acyl-sn-glycerol 3-phosphate => Phosphatidate. Phosphatidate + CoA <=> 1-Acyl-sn-glycerol 3-phosphate + Acyl-CoA (R02241, EC 2.3.1.51). Catalysed by 1-acyl-sn-glycerol-3-phosphate acyltransferase: Thet_1295, Thet_0960, Thet_1969.
* 2,3-Bis-(O-geranylgeranyl)-sn-glycerol 1-phosphate => 2,3-Bis-(O-phytanyl)-sn-glycerol 1-phosphate. 2,3-Bis-(O-phytanyl)-sn-glycerol 1-phosphate + 8 NAD+ <=> 2,3-Bis-(O-geranylgeranyl)-sn-glycerol 1-phosphate + 8 NADH + 8 H+ (R10325, EC 1.3.1.101). Catalysed by digeranylgeranylglycerophospholipid reductase: Thet_0258, Thet_0259.
* 2,3-Bis-(O-geranylgeranyl)-sn-glycerol 1-phosphate => 2,3-Bis-(O-phytanyl)-sn-glycerol 1-phosphate. 2,3-Bis-(O-phytanyl)-sn-glycerol 1-phosphate + 8 NADP+ <=> 2,3-Bis-(O-geranylgeranyl)-sn-glycerol 1-phosphate + 8 NADPH + 8 H+ (R10326, EC 1.3.1.101). Catalysed by digeranylgeranylglycerophospholipid reductase: Thet_0258, Thet_0259.
* 2,3-Bis-(O-geranylgeranyl)-sn-glycerol 1-phosphate => 2,3-Bis-(O-phytanyl)-sn-glycerol 1-phosphate. 2,3-Bis-(O-phytanyl)-sn-glycerol 1-phosphate + Acceptor <=> 2,3-Bis-(O-geranylgeranyl)-sn-glycerol 1-phosphate + Reduced acceptor (R10331, EC 1.3.7.11). Catalysed by digeranylgeranylglycerophospholipid reductase: Thet_0258, Thet_0259.
* sn-Glycerol 3-phosphate <=> Glycerone phosphate. sn-Glycerol 3-phosphate + NADP+ <=> Glycerone phosphate + NADPH + H+ (R00844, EC 1.1.1.94). Catalysed by glycerol-3-phosphate dehydrogenase (NAD(P)+): Thet_0956.
* sn-Glycerol 3-phosphate <=> Glycerone phosphate. sn-Glycerol 3-phosphate + FAD <=> Glycerone phosphate + FADH2 (R00848, EC 1.1.5.3). Catalysed by glycerol-3-phosphate dehydrogenase: Thet_1895.
* sn-Glycerol 3-phosphate => 1-Acyl-sn-glycerol 3-phosphate. Acyl phosphate + sn-Glycerol 3-phosphate <=> 1-Acyl-sn-glycerol 3-phosphate + Orthophosphate (R12241, EC 2.3.1.275). Catalysed by acyl phosphate:glycerol-3-phosphate acyltransferase: Thet_0955.
* sn-Glycero-3-phosphoethanolamine => Ethanolamine + sn-Glycerol 3-phosphate. sn-Glycero-3-phosphoethanolamine + H2O <=> Ethanolamine + sn-Glycerol 3-phosphate (R01470, EC 3.1.4.46). Catalysed by glycerophosphoryl diester phosphodiesterase: Thet_1497.
* CDP-diacylglycerol => Phosphatidylglycerophosphate. CDP-diacylglycerol + sn-Glycerol 3-phosphate <=> CMP + Phosphatidylglycerophosphate (R01801, EC 2.7.8.5). Catalysed by CDP-diacylglycerol---glycerol-3-phosphate 3-phosphatidyltransferase: Thet_1271.
* CDP-diacylglycerol + Phosphatidylglycerol => Cardiolipin. Phosphatidylglycerol + CDP-diacylglycerol <=> Cardiolipin + CMP (R02030, EC 2.7.8.41). Catalysed by cardiolipin synthase (CMP-forming): Thet_0713.

The pathway described above: Glycerophospholipid metabolism - Thermoanaerobacter sp. X513
KEGG pathway thx00564
Class: Metabolism > Lipid metabolism
